One subsystem of 1359162.3 (emmamglass/PATHGENN), a genome-scale metabolic model of Anaplasma phagocytophilum str. Webster: 3 reactions and 1 gene.
The model file names no subsystems; reactions are grouped by the subsystem or pathway that their identifiers have in BiGG, VMH, KEGG or MetaCyc, so a group may be only a fragment of its pathway.

1. (-)-Limonene,NADPH:oxygen oxidoreductase (6-hydroxylating), EC 1.14.13.48
   Limonene + NADPH + O2 + H+ → (-)-trans-Carveol + H2O + NADP  (cytosol)
   Genes: ag:AAC25032

2. Carveol Dehydrogenase, EC 1.1.1.243
   NADP + (-)-trans-Carveol ⇌ Carvol + NADPH + H+  (cytosol)
   Genes: ag:AAC25032

3. (-)-Limonene,NADPH:oxygen oxidoreductase (7-hydroxylating), EC 1.14.13.49
   NADPH + O2 + H+ + Limonene → Perillyl alcohol + H2O + NADP  (cytosol)
   Genes: ag:AAC25032

Subsystem: Monoterpenoid biosynthesis